AGORA2 Enterococcus faecium E1578: Fructose and mannose metabolism
Organism: Enterococcus faecium E1578
12 reactions and 12 genes.

1. D-Fructose 1-Phosphate D-Glyceraldehyde-3-Phosphate-Lyase, EC 4.1.2.13
   D-Fructose 1-phosphate <=> Dihydroxyacetone phosphate + D-Glyceraldehyde  (cytosol)
   Genes: OIC_RS07425 or OIC_RS15170

2. Rhamnulose-1-phosphate aldolase, EC 4.1.2.19
   L-Rhamnulose 1-phosphate <=> Dihydroxyacetone phosphate + (S)-lactaldehyde  (cytosol)
   Genes: OIC_RS06975

3. Hexokinase (D-Mannose:ATP), EC 2.7.1.1, 2.7.1.7
   ATP + D-Mannose => ADP + H+ + D-Mannose 6-phosphate  (cytosol)

4. Mannose-6-Phosphate Isomerase, EC 5.3.1.8
   D-Mannose 6-phosphate <=> D-Fructose 6-phosphate  (cytosol)
   Genes: OIC_RS15960

5. D-Fructose-6-phosphate D-erythrose-4-phosphate-lyase, EC 4.1.2.22
   D-Fructose 6-phosphate + phosphate => Acetyl phosphate + D-Erythrose 4-phosphate + H2O  (cytosol)
   Genes: OIC_RS10640

6. mannitol-1-phosphate 5-dehydrogenase, EC 1.1.1.17
   D-Mannitol 1-phosphate + NAD+ <=> D-Fructose 6-phosphate + H+ + NADH  (cytosol)
   Genes: OIC_RS15920

7. sorbitol-6-phosphate dehydrogenase, EC 1.1.1.140
   NAD+ + D-Sorbitol 6-phosphate <=> D-Fructose 6-phosphate + H+ + NADH  (cytosol)
   Genes: OIC_RS11580

8. Phosphomannomutase, EC 5.4.2.8
   D-Mannose 1-phosphate <=> D-Mannose 6-phosphate  (cytosol)
   Genes: OIC_RS08125

9. Hexokinase (D-Fructose:ATP), EC 2.7.1.1, 2.7.1.4
   ATP + D-Fructose => ADP + D-Fructose 6-phosphate + H+  (cytosol)

10. Alpha-galactosidase (EC 3.2.1.22)
   H2O + mannotriose (beta-1,4) <=> D-Galactose + Melibiose  (cytosol)
   Genes: OIC_RS10955 or OIC_RS10960

11. L-rhamnose isomerase, EC 5.3.1.14
   L-Rhamnose <=> L-Rhamnulose  (cytosol)
   Genes: OIC_RS06970

12. rhamnulokinase, EC 2.7.1.5
   ATP + L-Rhamnulose => ADP + H+ + L-Rhamnulose 1-phosphate  (cytosol)
   Genes: OIC_RS06965

Genes: OIC_RS10640, OIC_RS07425, OIC_RS15170, OIC_RS15920, OIC_RS15960, OIC_RS10955, OIC_RS10960, OIC_RS08125, OIC_RS06970, OIC_RS06965, OIC_RS06975, OIC_RS11580